Lipopolysaccharide biosynthesis in Campylobacter coli 37 05
Subsystem of AGORA2 Campylobacter coli 37 05, a genome-scale metabolic model of Campylobacter coli 37 05, version 2.01. It holds 30 reactions and 22 genes.

reaction | equation | compartment | EC | gene rule | PMID
3-deoxy-D-manno-octulosonic-acid 8-phosphate synthease, reversible | D-Arabinose 5-phosphate + H2O + Phosphoenolpyruvate <=> 3-Deoxy-D-manno-octulosonate 8-phosphate + phosphate | cytosol | 2.5.1.55 | CCO74_RS07380 | -
3-deoxy-manno-octulosonate-8-phosphatase | H2O + 3-Deoxy-D-manno-octulosonate 8-phosphate => 3-Deoxy-D-manno-2-octulosonate + phosphate | cytosol | 3.1.3.45 | CCO74_RS05165 or FOC43_RS04305 | -
3-deoxy-manno-octulosonate cytidylyltransferase | CTP + 3-Deoxy-D-manno-2-octulosonate => CMP-3-deoxy-D-manno-octulosonate + Diphosphate | cytosol | 2.7.7.38 | (kdsB or CCO74_RS08460 or CCO74_RS00360 or WP_002826784.1) or (WP_002780542.1 or CCO74_RS08800) | -
3-deoxy-D-manno-octulosonic acid transferase | CMP-3-deoxy-D-manno-octulosonate + KDO-lipid IV(A) <=> CMP + H+ + KDO(2)-lipid IV(A) | cytosol | 2.4.99.13 | - | -
Endotoxin Synthesis (lauroyl transferase) | Dodecanoyl-ACP (n-C12:0ACP) + KDO(2)-lipid IV(A) => acyl carrier protein + KDO(2)-lipid IV(A) with laurate | cytosol | 2.3.1.- | CCO74_RS08100 | -
Endotoxin Synthesis (myristoyl transferase) | KDO(2)-lipid IV(A) with laurate + Myristoyl-ACP (n-C14:0ACP) => acyl carrier protein + KDO(2)-lipid (A) | cytosol | 2.3.1.- | - | -
heptosyltransferase I (LPS core synthesis) | ADP-L-glycero-D-manno-heptose + KDO(2)-lipid (A) => ADP + H+ + heptosyl-kdo2-lipidA | cytosol | 2.4.1.- | WP_002787741.1 or CCO74_RS08105 | -
heptosyltransferase II (LPS core synthesis) | ADP-L-glycero-D-manno-heptose + heptosyl-kdo2-lipidA => ADP + H+ + heptosyl-heptosyl-kdo2-lipidA | cytosol | 2.4.1.- | CCO74_RS08055 | -
LPS heptose kinase I (LPS core synthesis) | ATP + heptosyl-heptosyl-kdo2-lipidA => ADP + H+ + phospho-heptosyl-heptosyl-kdo2-lipidA | cytosol | 2.7.1.166 | - | -
heptosyltransferase III (LPS core synthesis) | ADP-L-glycero-D-manno-heptose + phospho-heptosyl-heptosyl-kdo2-lipidA => ADP + H+ + heptosyl-phospho-heptosyl-heptosyl-kdo2-lipidA | cytosol | 2.4.1.- | - | -
LPS heptose kinase II (LPS core synthesis) | ATP + heptosyl-phospho-heptosyl-heptosyl-kdo2-lipidA => ADP + H+ + phospho-heptosyl-phospho-heptosyl-heptosyl-kdo2-lipidA | cytosol | 2.7.1.167 | - | -
3-deoxy-D-manno-octulosonic acid transferase III (LPS core biosynthesis) | CMP-3-deoxy-D-manno-octulosonate + phospho-heptosyl-phospho-heptosyl-heptosyl-kdo2-lipidA => CMP + H+ + kdo-phospho-heptosyl-phospho-heptosyl-heptosyl-kdo2-lipidA | cytosol | 2.4.99.12 | - | -
rhamnosyltransferase I (LPS core biosynthesis) | dTDP-L-rhamnose + kdo-phospho-heptosyl-phospho-heptosyl-heptosyl-kdo2-lipidA => dTDP + H+ + inner core oligosaccharide lipid A (E coli) | cytosol | 2.4.1.- | - | -
glucosyltransferase I (LPS core synthesis) | inner core oligosaccharide lipid A (E coli) + UDPglucose => glucosyl-inner core oligosaccharide lipid A + H+ + UDP | cytosol | 2.4.1.- | - | -
galactosyltransferase I (LPS core synthesis) | glucosyl-inner core oligosaccharide lipid A + UDPglucose => galactosyl-glucosyl-inner core oligosaccharide lipid A + H+ + UDP | cytosol | 2.4.1.- | - | -
glucosyltransferase II (LPS core synthesis) | galactosyl-glucosyl-inner core oligosaccharide lipid A + UDPglucose => glucosyl-galactosyl-glucosyl-inner core oligosaccharide lipid A + H+ + UDP | cytosol | 2.4.1.- | - | -
glucosyltransferase III (LPS core synthesis) | glucosyl-galactosyl-glucosyl-inner core oligosaccharide lipid A + UDPglucose => glucosyl-glucosyl-galactosyl-glucosyl-inner core oligosaccharide lipid A + H+ + UDP | cytosol | 2.4.1.- | - | -
heptosyltransferase IV (LPS core synthesis) | ADP-L-glycero-D-manno-heptose + glucosyl-glucosyl-galactosyl-glucosyl-inner core oligosaccharide lipid A => ADP + core oligosaccharide lipid A + H+ | cytosol | 2.4.1.56 | - | -
3-deoxy-D-manno-octulosonic acid transferase | CMP-3-deoxy-D-manno-octulosonate + 2,3,23-Tetrakis(beta-hydroxymyristoyl)-D-glucosaminyl-1,6-beta-D-glucosamine 1,4-bisphosphate => CMP + H+ + KDO-lipid IV(A) | cytosol | 2.4.99.12 | - | -
sedoheptulose 7-phosphate isomerase (reversible) | Sedoheptulose 7-phosphate <=> D-Glycero-D-manno-heptose 7-phosphate | cytosol | 5.3.1.- | - | -
D-glycero-D-manno-heptose 7-phosphate kinase | ATP + D-Glycero-D-manno-heptose 7-phosphate => ADP + D-Glycero-D-manno-heptose 1,7-bisphosphate + H+ | cytosol | 2.7.1.167, 2.7.7.70 | - | -
D-glycero-D-manno-heptose 1,7-bisphosphate phosphatase | D-Glycero-D-manno-heptose 1,7-bisphosphate + H2O => D-Glycero-D-manno-heptose 1-phosphate + phosphate | cytosol | 3.1.3.82, 3.1.3.83 | CCO74_RS08030 | -
D-glycero-D-manno-hepose 1-phosphate adenyltransferase | ATP + D-Glycero-D-manno-heptose 1-phosphate + H+ => ADP-D-glycero-D-manno-heptose + Diphosphate | cytosol | 2.7.1.167, 2.7.7.70 | - | -
ADP-D-glycero-D-manno-heptose epimerase | ADP-D-glycero-D-manno-heptose => ADP-L-glycero-D-manno-heptose | cytosol | 5.1.3.20 | CCO74_RS08035 | -
dTDP-4-dehydrorhamnose reductase, reversible | dTDP-4-dehydro-6-deoxy-L-mannose(2-) + H+ + NADPH <=> dTDP-L-rhamnose + NADP+ | cytosol | 1.1.1.133 | - | -
UDP-3-O-acetylglucosamine deacetylase | H2O + UDP-3-O-(3-hydroxytetradecanoyl)-N-acetylglucosamine => Acetate + UDP-3-O-(3-hydroxytetradecanoyl)-D-glucosamine | cytosol | 3.5.1.108 | WP_002826810.1 or CCO74_RS07840 | -
UDP-3-O-(3-hydroxymyristoyl)glucosamine acyltransferase | (R)-3-Hydroxytetradecanoyl-[acyl-carrier protein] + UDP-3-O-(3-hydroxytetradecanoyl)-D-glucosamine => acyl carrier protein + H+ + UDP-2,3-bis(3-hydroxytetradecanoyl)glucosamine | cytosol | 2.3.1.191 | CCO74_RS02800 | -
Lipid A disaccaride synthase | 2,3-Bis(3-hydroxytetradecanoyl)-beta-D-glucosaminyl 1-phosphate + UDP-2,3-bis(3-hydroxytetradecanoyl)glucosamine => H+ + Lipid A Disaccharide + UDP | cytosol | 2.4.1.182 | WP_002778080.1 or CCO74_RS04580 | -
Tetraacyldisaccharide 4kinase | ATP + Lipid A Disaccharide => ADP + H+ + 2,3,23-Tetrakis(beta-hydroxymyristoyl)-D-glucosaminyl-1,6-beta-D-glucosamine 1,4-bisphosphate | cytosol | 2.7.1.130 | FOC43_RS03620 or CCO74_RS00350 | -
UDP-sugar hydrolase | H2O + UDP-2,3-bis(3-hydroxytetradecanoyl)glucosamine => 2 H+ + 2,3-Bis(3-hydroxytetradecanoyl)-beta-D-glucosaminyl 1-phosphate + UMP | cytosol | 3.6.1.45 | - | -